One subsystem of AGORA2 Salmonella enterica subsp enterica serovar Enteritidis str CVM 76 3618, a genome-scale metabolic model of Salmonella enterica subsp enterica serovar Enteritidis str CVM 76 3618, version 2.01: 11 reactions and 22 genes.

1. 3-deoxy-D-arabino-heptulosonate 7-phosphate synthetase, EC 4.1.2.15
   D-Erythrose 4-phosphate + H2O + Phosphoenolpyruvate -> 2-Dehydro-3-deoxy-D-arabino-heptonate 7-phosphate + phosphate  (cytosol)
   Genes: (SEEE3618_RS46220 or SEEE3618_RS45720 or SEEE3618_RS40505) and unknown genes

2. 3-dehydroquinate synthase, EC 4.2.3.4
   2-Dehydro-3-deoxy-D-arabino-heptonate 7-phosphate -> 3-Dehydroquinate + phosphate  (cytosol)
   Genes: SEEE3618_RS31870

3. 3-dehydroquinate dehydratase, irreversible, EC 4.2.1.10
   3-Dehydroquinate -> 3-Dehydroshikimate + H2O  (cytosol)
   Genes: SEEE3618_RS40555

4. shikimate dehydrogenase, EC 1.1.1.25
   3-Dehydroshikimate + H+ + NADPH <-> NADP+ + Shikimate  (cytosol)
   Genes: SEEE3618_RS25430 or SEEE3618_RS40560 or SEEE3618_RS27170

5. shikimate kinase, EC 2.7.1.71
   ATP + Shikimate -> ADP + H+ + Shikimate 5-phosphate  (cytosol)
   Genes: 925129.3.1622_1.peg or 925129.3.4338_3.peg

6. 3-phosphoshikimate 1-carboxyvinyltransferase, EC 2.5.1.19
   Phosphoenolpyruvate + Shikimate 5-phosphate <-> 5-O-(1-Carboxyvinyl)-3-phosphoshikimate + phosphate  (cytosol)
   Genes: 925129.3.2022_6.peg

7. chorismate synthase, EC 4.2.3.5
   5-O-(1-Carboxyvinyl)-3-phosphoshikimate -> chorismate + phosphate  (cytosol)
   Genes: 925129.3.1228.peg

8. chorismate mutase, EC 5.4.99.5
   chorismate -> Prephenate  (cytosol)
   Genes: 925129.3.4711_10_13.peg or 925129.3.4713_10_23.peg

9. L-arogenate:2-oxoglutarate aminotransferase, EC 2.6.1.57
   L-Arogenate + Oxaloacetate <-> L-aspartate + Prephenate  (cytosol)
   Genes: 925129.3.1107_21.peg or 925129.3.2000_21.peg or 925129.3.3815_20.peg or 925129.3.408_21.peg or 925129.3.4143_16.peg or 925129.3.867_21.peg or 925129.3.868_21.peg or 925129.3.959_21.peg

10. prephenate dehydratase, EC 4.2.1.51
   H+ + Prephenate -> CO2 + H2O + keto-phenylpyruvate  (cytosol)
   Genes: 925129.3.4711_10_13.peg

11. Phenylalanine Transaminase, EC 2.6.1.1, 2.6.1.42, 2.6.1.5, 2.6.1.57, 2.6.1.58, 2.6.1.9
   2-Oxoglutarate + L-phenylalanine <-> L-glutamate + keto-phenylpyruvate  (cytosol)
   Genes: 925129.3.1107_21.peg or 925129.3.2000_21.peg or 925129.3.3815_20.peg or 925129.3.408_21.peg or 925129.3.4143_16.peg or 925129.3.867_21.peg or 925129.3.868_21.peg or 925129.3.959_21.peg

Genes: 925129.3.4711_10_13.peg, 925129.3.4713_10_23.peg, 925129.3.1228.peg, SEEE3618_RS46220, SEEE3618_RS45720, SEEE3618_RS40505, SEEE3618_RS31870, SEEE3618_RS40555, 925129.3.1107_21.peg, 925129.3.2000_21.peg, 925129.3.3815_20.peg, 925129.3.408_21.peg, 925129.3.4143_16.peg, 925129.3.867_21.peg, 925129.3.868_21.peg, 925129.3.959_21.peg, 925129.3.2022_6.peg, SEEE3618_RS25430, SEEE3618_RS40560, SEEE3618_RS27170, 925129.3.1622_1.peg, 925129.3.4338_3.peg

Subsystem: Phenylalanine metabolism